One subsystem of AGORA2 Moraxella catarrhalis CO72, a genome-scale metabolic model of Moraxella catarrhalis CO72, version 2.01: 6 reactions and 8 genes.
Reactions are grouped by the subsystem they have in other AGORA2 strains.

1. arabinose-5-phosphate isomerase, EC 5.3.1.13
   D-ribulose 5-phosphate(2-) ⇌ D-Arabinose 5-phosphate  (cytoplasm)
   Genes: E9W_RS01865

2. D ribose aldose ketose isomerase
   D-ribose ⇌ D-ribulose  (cytoplasm)
   Genes: E9W_RS08935

3. D-Galactono-1,4-lactone hydroxyacylhydrolase
   gamma-D-Galactonolactone + H2O ⇌ D-Galactonate + H+  (cytoplasm)
   Genes: WP_003657021.1

4. L-ribulose-5-phosphate 3-epimerase
   L-Ribulose 5-phosphate ⇌ L-Xylulose 5-phosphate  (cytoplasm)
   Genes: 857573.3.588_38.peg

5. UDPglucoseNAD+ oxidoreductase, EC 1.1.1.22
   H2O + 2 NAD+ + UDPglucose ⇌ 3 H+ + 2 NADH + UDP-D-glucuronate  (cytoplasm)
   Genes: DQN50_RS08465 or E9W_RS07515

6. xylose isomerase, EC 5.3.1.5
   aldehydo-D-xylose ⇌ D-xylulose  (cytoplasm)
   Genes: WP_003657259.1 or E9W_RS07510

Genes: E9W_RS01865, E9W_RS08935, WP_003657021.1, 857573.3.588_38.peg, DQN50_RS08465, E9W_RS07515, WP_003657259.1, E9W_RS07510

Subsystem: Pentose and glucuronate interconversions